C_beijerinckii_791 (DriesClose/Validation-PaRMMoSaHN): thymine degradation
Organism: an organism or community that the file does not name
11 reactions and 12 genes.

- NADP + Hydrouracil <=> H+ + NADPH + Uracil in the cytosol. 5,6-Dihydrouracil:NADP+ oxidoreductase (EC 1.3.1.2), encoded by (HFBJIN_03580 or HFBJIN_07940 or HFBJIN_11375) and (HFBJIN_09455 or HFBJIN_10270 or HFBJIN_19340) and HFBJIN_10060.
- NADP + Dihydrothymine <=> H+ + NADPH + Thymine in the cytosol. 5,6-Dihydrothymine:NADP+ oxidoreductase (EC 1.3.1.2), encoded by (HFBJIN_03580 or HFBJIN_07940 or HFBJIN_11375) and (HFBJIN_09455 or HFBJIN_10270 or HFBJIN_19340) and HFBJIN_10060.
- H2O + Hydrouracil => H+ + 3-Ureidopropanoate in the cytosol. 5,6-Dihydrouracil amidohydrolase (EC 3.5.2.2), encoded by HFBJIN_10055 or HFBJIN_10255.
- H2O + 2 H+ + 3-Ureidopropanoate => CO2 + NH3 + beta-Alanine in the cytosol. N-Carbamoyl-beta-alanine amidohydrolase (EC 3.5.1.6), encoded by HFBJIN_09925 or HFBJIN_10065 or HFBJIN_22375.
- H2O + Dihydrothymine <=> H+ + 3-Ureidoisobutyrate in the cytosol. 5,6-Dihydrothymine amidohydrolase (EC 3.5.2.2), encoded by HFBJIN_10055 or HFBJIN_10255.
- H2O + 2 H+ + 3-Ureidoisobutyrate => CO2 + NH3 + 3-Aminoisobutanoate in the cytosol. 3-Ureidoisobutyrate amidohydrolase (EC 3.5.1.6), encoded by HFBJIN_09925 or HFBJIN_10065 or HFBJIN_22375.
- H2O + 2 H+ + 3-Ureidoisobutyrate => CO2 + NH3 + D-3-Amino-isobutanoate in the cytosol. 3-Ureidoisobutyrate amidohydrolase (EC 3.5.1.6), encoded by HFBJIN_09925 or HFBJIN_10065 or HFBJIN_22375.
- H2O + 2 H+ + 3-Ureidoisobutyrate => CO2 + NH3 + L-3-Amino-isobutyrate in the cytosol. 3-Ureidoisobutyrate amidohydrolase (EC 3.5.1.6), encoded by HFBJIN_09925 or HFBJIN_10065 or HFBJIN_22375.
- H+ + NADPH + 5-FU <=> NADP + 5-Fluorodihydrouracil in the cytosol. 5,6-dihydro-5-fluorouracil:NADP+ 5-oxidoreductase (EC 1.3.1.2), encoded by (HFBJIN_03580 or HFBJIN_07940 or HFBJIN_11375) and (HFBJIN_09455 or HFBJIN_10270 or HFBJIN_19340) and HFBJIN_10060.
- H2O + 5-Fluorodihydrouracil <=> H+ + 2-Fluoro-3-ureidopropionic acid in the cytosol. 5,6-dihydro-5-fluorouracil amidohydrolase (EC 3.5.2.2), encoded by HFBJIN_10055 or HFBJIN_10255.
- H2O + 2 H+ + 2-Fluoro-3-ureidopropionic acid => CO2 + NH3 + alpha-Fluoro-beta-alanine in the cytosol. alpha-fluoro-beta-ureidopropionic acid amidohydrolase (EC 3.5.1.6), encoded by HFBJIN_09925 or HFBJIN_10065 or HFBJIN_22375.